154288.73 (emmamglass/ProbioticsAndWomensHealth): Terpenoid backbone biosynthesis
Organism: Turicibacter sanguinis
12 reactions and 15 genes.
The model file names no subsystems; reactions are grouped by the subsystem or pathway that their identifiers have in BiGG, VMH, KEGG or MetaCyc, so a group may be only a fragment of its pathway.
Gene identifiers with a prefix, such as tsg:HLK68_05435, appear to be sequence matches in KEGG and can belong to other species.

- 2-C-methyl-D-erythritol2-4-cyclodiphosphate + CMP → 2-phospho-4--cytidine5-diphospho-2-C-methyl-D-erythritol in the cytosol. 2-C-methyl-D-erythritol 2,4-cyclodiphosphate synthase (EC 4.6.1.12), encoded by tsg:HLK68_05435.
- 4--cytidine5-diphospho-2-C-methyl-D-erythritol + ATP ⇌ ADP + H+ + 2-phospho-4--cytidine5-diphospho-2-C-methyl-D-erythritol in the cytosol. Cdp-Me Kinase (EC 2.7.1.148), encoded by tsg:HLK68_04330.
- 2-C-methyl-D-erythritol4-phosphate + NADP ⇌ NADPH + H+ + 1-deoxy-D-xylulose5-phosphate in the cytosol. 1-Deoxy-D-xylulose-5-phosphate isomeroreductase (EC 1.1.1.267), encoded by tur:AT726_00860 or psim:KR76_10670.
- 2 H+ + 2-C-methyl-D-erythritol2-4-cyclodiphosphate + 2 Reducedferredoxin ⇌ H2O + 1-Hydroxy-2-methyl-2-butenyl 4-diphosphate + 2 Oxidizedferredoxin in the cytosol. (E)-4-hydroxy-3-methylbut-2-en-1-yl-diphosphate:oxidized ferredoxin (EC 1.17.7.1), encoded by tsg:HLK68_10525.
- 1-Hydroxy-2-methyl-2-butenyl 4-diphosphate + NADH + H+ → DMAPP + H2O + NAD in the cytosol. (E)-4-hydroxy-3-methylbut-2-en-1-yl diphosphate reductase (EC 1.17.1.2), encoded by piv:NCTC13079_00754 or tsg:HLK68_10495 or sth:STH1670.
- Isopentenyldiphosphate ⇌ DMAPP in the cytosol. Isopentenylpyrophosphate Isomerase (EC 5.3.3.2), encoded by mtab:MTABA_v1c05180.
- Isopentenyldiphosphate + DMAPP → PPi + H+ + Geranyldiphosphate in the cytosol. (2E,6E)-farnesyl diphosphate synthetase (EC 2.5.1.1), encoded by tsg:HLK68_11755.
- Geranyldiphosphate + Isopentenyldiphosphate → PPi + H+ + Farnesyldiphosphate in the cytosol. (2E,6E)-farnesyl diphosphate synthase (EC 2.5.1.10), encoded by tsg:HLK68_11755.
- Farnesyldiphosphate + 4 Isopentenyldiphosphate → all-trans-Heptaprenyl diphosphate + 4 PPi + 4 H+ in the cytosol. Heppp Synthase (EC 2.5.1.30), encoded by sth:STH903 or tsg:HLK68_04410 or tsg:HLK68_04395 or tsg:HLK68_01105.
- Isopentenyldiphosphate + Farnesyldiphosphate → Geranylgeranyl diphosphate + PPi + H+ in the cytosol. Trans,Trans-Farnesyl-Diphosphate:Isopentenyl-Diphosphate Farnesyltranstransferase (EC 2.5.1.29), encoded by tsg:HLK68_11755.
- NADPH + H+ + 1-Hydroxy-2-methyl-2-butenyl 4-diphosphate → Isopentenyldiphosphate + H2O + NADP in the cytosol. (E)-4-hydroxy-3-methylbut-2-en-1-yl diphosphate reductase (EC 1.17.1.2), encoded by piv:NCTC13079_00754 or tsg:HLK68_10495 or sth:STH1670.
- trans,trans,cis-Geranylgeranyl diphosphate + 7 Isopentenyldiphosphate → 7 PPi + 7 H+ + Bactoprenyl diphosphate in the cytosol. Di-Trans,Poly-Cis-Decaprenyl-Diphosphate:Isopentenyl-Diphosphate (EC 2.5.1.31), encoded by tsg:HLK68_13715.